A KEGG organism pathway
Organism: Buchnera aphidicola G002 (Myzus persicae) (Prokaryotes > Bacteria > Enterobacteria > Buchnera)
Derived from the reference map by orthology, which does not show that the pathway is active here.

Reaction sequence 1 (genes listed for only part of it)
(1) L-Arginine => Agmatine. Reaction R00566. No gene is listed for this step.
(2) Agmatine => Putrescine. Reaction R01157. No gene is listed for this step.
(3) New starting compound: S-Adenosyl-L-methionine => S-Adenosylmethioninamine. S-Adenosyl-L-methionine + H+ <=> S-Adenosylmethioninamine + CO2 (R00178, EC 4.1.1.50). Catalysed by S-adenosylmethionine decarboxylase: sped (BUMPG002_CDS00387).
(4) S-Adenosylmethioninamine + Putrescine => Spermidine. S-Adenosylmethioninamine + Putrescine <=> 5'-Methylthioadenosine + Spermidine (R01920, EC 2.5.1.16). Catalysed by spermidine synthase: spee (BUMPG002_CDS00386).

Name of this pathway: Arginine and proline metabolism - Buchnera aphidicola G002 (Myzus persicae)
KEGG pathway bapg00330
Class: Metabolism > Amino acid metabolism
